The Consensus Genome-Scale Metabolic Model of Yeast (hongzhonglu/AlphaGEM): Terpenoid backbone biosynthesis
Organism: Saccharomyces cerevisiae S288C
35 reactions and 15 genes.

1. CAAX farnesyltransferase, EC 2.5.1.58
   4-hydroxybenzoate + nonaprenyl diphosphate => diphosphate + nonaprenyl 4-hydroxybenzoate  (cytoplasm)
   Genes: RAM1 and RAM2
   Evidence: PMID 1763050
   Note: model.S(601,221) curated (PR #222) | rxnDirection curated (PR #227)

2. cis-prenyltransferase step 01, EC 2.5.1.87
   farnesyl diphosphate + isopentenyl diphosphate => diphosphate + geranylgeranyl diphosphate  (lipid particle)
   Genes: RER2 or SRT1
   Evidence: PMID 12702274

3. cis-prenyltransferase step 02, EC 2.5.1.87
   geranylgeranyl diphosphate + isopentenyl diphosphate => diphosphate + pentaprenyl diphosphate  (lipid particle)
   Genes: RER2 or SRT1
   Evidence: PMID 12702274

4. cis-prenyltransferase step 03, EC 2.5.1.87
   isopentenyl diphosphate + pentaprenyl diphosphate => diphosphate + hexaprenyl diphosphate  (lipid particle)
   Genes: RER2 or SRT1
   Evidence: PMID 12702274

5. cis-prenyltransferase step 04, EC 2.5.1.87
   hexaprenyl diphosphate + isopentenyl diphosphate => diphosphate + heptaprenyl diphosphate  (lipid particle)
   Genes: RER2 or SRT1
   Evidence: PMID 12702274

6. cis-prenyltransferase step 05, EC 2.5.1.87
   heptaprenyl diphosphate + isopentenyl diphosphate => diphosphate + octaprenyl diphosphate  (lipid particle)
   Genes: RER2 or SRT1
   Evidence: PMID 12702274

7. cis-prenyltransferase step 06, EC 2.5.1.87
   isopentenyl diphosphate + octaprenyl diphosphate => diphosphate + nonaprenyl diphosphate  (lipid particle)
   Genes: RER2 or SRT1
   Evidence: PMID 12702274

8. cis-prenyltransferase step 07, EC 2.5.1.87
   isopentenyl diphosphate + nonaprenyl diphosphate => decaprenyl diphosphate + diphosphate  (lipid particle)
   Genes: RER2 or SRT1
   Evidence: PMID 12702274

9. cis-prenyltransferase step 08, EC 2.5.1.87
   decaprenyl diphosphate + isopentenyl diphosphate => diphosphate + undecaprenyl diphosphate  (lipid particle)
   Genes: RER2 or SRT1
   Evidence: PMID 12702274

10. cis-prenyltransferase step 09, EC 2.5.1.87
   isopentenyl diphosphate + undecaprenyl diphosphate => diphosphate + dodecaprenyl diphosphate  (lipid particle)
   Genes: RER2 or SRT1
   Evidence: PMID 12702274

11. cis-prenyltransferase step 10, EC 2.5.1.87
   dodecaprenyl diphosphate + isopentenyl diphosphate => diphosphate + tridecaprenyl diphosphate  (lipid particle)
   Genes: RER2 or SRT1
   Evidence: PMID 12702274

12. cis-prenyltransferase step 11, EC 2.5.1.87
   isopentenyl diphosphate + tridecaprenyl diphosphate => diphosphate + tetradecaprenyl diphosphate  (lipid particle)
   Genes: RER2 or SRT1
   Evidence: PMID 12702274

13. cis-prenyltransferase step 12, EC 2.5.1.87
   isopentenyl diphosphate + tetradecaprenyl diphosphate => diphosphate + pentadecaprenyl diphosphate  (lipid particle)
   Genes: RER2 or SRT1
   Evidence: PMID 12702274

14. cis-prenyltransferase step 13, EC 2.5.1.87
   isopentenyl diphosphate + pentadecaprenyl diphosphate => diphosphate + hexadecaprenyl diphosphate  (lipid particle)
   Genes: RER2 or SRT1
   Evidence: PMID 12702274

15. cis-prenyltransferase step 14, EC 2.5.1.87
   hexadecaprenyl diphosphate + isopentenyl diphosphate <=> diphosphate + heptadecaprenyl diphosphate  (lipid particle)
   Genes: RER2 or SRT1
   Evidence: PMID 12702274

16. cis-prenyltransferase step 15, EC 2.5.1.87
   heptadecaprenyl diphosphate + isopentenyl diphosphate <=> diphosphate + octadecaprenyl diphosphate  (lipid particle)
   Genes: RER2 or SRT1
   Evidence: PMID 12702274

17. cis-prenyltransferase step 16, EC 2.5.1.87
   isopentenyl diphosphate + octadecaprenyl diphosphate => diphosphate + nonadecaprenyl diphosphate  (lipid particle)
   Genes: RER2 or SRT1
   Evidence: PMID 12702274

18. cis-prenyltransferase step 17, EC 2.5.1.87
   isopentenyl diphosphate + nonadecaprenyl diphosphate => diphosphate + icosaprenyl diphosphate  (lipid particle)
   Genes: RER2 or SRT1
   Evidence: PMID 12702274

19. cis-prenyltransferase step 18, EC 2.5.1.87
   icosaprenyl diphosphate + isopentenyl diphosphate => diphosphate + henicosaprenyl diphosphate  (lipid particle)
   Genes: RER2 or SRT1
   Evidence: PMID 12702274

20. cis-prenyltransferase step 19, EC 2.5.1.87
   henicosaprenyl diphosphate + isopentenyl diphosphate => diphosphate + docosaprenyl diphosphate  (lipid particle)
   Genes: RER2 or SRT1
   Evidence: PMID 12702274

21. hydroxymethylglutaryl CoA synthase, EC 2.3.3.10
   acetoacetyl-CoA + acetyl-CoA + H2O => 3-hydroxy-3-methylglutaryl-CoA + CoA + H+  (cytoplasm)
   Genes: ERG13
   Note: alternative MetaNetX ID MNXR100660 (PR #220)

22. hydroxymethylglutaryl CoA reductase, EC 1.1.1.34
   3-hydroxy-3-methylglutaryl-CoA + 2 H+ + 2 NADPH => (R)-mevalonate + CoA + 2 NADP(+)  (cytoplasm)
   Genes: HMG2 or HMG1
   Note: alternative MetaNetX ID MNXR100659 (PR #220)

23. mevalonate kinase (atp), EC 2.7.1.36
   (R)-mevalonate + ATP => (R)-5-phosphomevalonic acid + ADP + H+  (cytoplasm)
   Genes: ERG12

24. phosphomevalonate kinase, EC 2.7.4.2
   (R)-5-phosphomevalonic acid + ATP => (R)-5-diphosphomevalonic acid + ADP  (cytoplasm)
   Genes: ERG8

25. mevalonate pyrophoshate decarboxylase, EC 4.1.1.33
   (R)-5-diphosphomevalonic acid + ATP => ADP + CO2 + isopentenyl diphosphate + phosphate  (cytoplasm)
   Genes: MVD1

26. dimethylallyltranstransferase, EC 2.5.1.1, 2.5.1.10
   isopentenyl diphosphate + prenyl diphosphate(3-) => diphosphate + geranyl diphosphate  (cytoplasm)
   Genes: ERG20

27. geranyltranstransferase, EC 2.5.1.1, 2.5.1.10
   geranyl diphosphate + isopentenyl diphosphate => farnesyl diphosphate + diphosphate  (cytoplasm)
   Genes: ERG20

28. farnesyltranstransferase, EC 2.5.1.-, 2.5.1.1, 2.5.1.10, 2.5.1.29
   farnesyl diphosphate + isopentenyl diphosphate => geranylgeranyl diphosphate + diphosphate  (cytoplasm)
   Genes: BTS1
   Evidence: PMID 7665600

29. isopentenyl-diphosphate D-isomerase, EC 5.3.3.2
   isopentenyl diphosphate <=> prenyl diphosphate(3-)  (cytoplasm)
   Genes: IDI1

30. mevalonate kinase (ctp), EC 2.7.1.36
   (R)-mevalonate + CTP => (R)-5-phosphomevalonic acid + CDP + H+  (cytoplasm)
   Genes: ERG12

31. mevalonate kinase (gtp), EC 2.7.1.36
   (R)-mevalonate + GTP => (R)-5-phosphomevalonic acid + GDP + H+  (cytoplasm)
   Genes: ERG12

32. mevalonate kinase (UTP), EC 2.7.1.36
   (R)-mevalonate + UTP => (R)-5-phosphomevalonic acid + H+ + UDP  (cytoplasm)
   Genes: ERG12

33. hydroxymethylglutaryl CoA synthase, EC 2.3.3.10
   acetoacetyl-CoA + acetyl-CoA + H2O => 3-hydroxy-3-methylglutaryl-CoA + CoA + H+  (mitochondrion)
   Genes: ERG13

34. trans-pentaprenyltranstransferase, EC 2.5.1.-
   isopentenyl diphosphate + pentaprenyl diphosphate => diphosphate + hexaprenyl diphosphate  (mitochondrion)
   Genes: COQ1
   Evidence: PMID 2198286

35. S-Adenosyl-L-methionine:protein-C-terminal-S-farnesyl-L-cysteine O-methyltransferase, EC 2.1.1.100
   S-adenosyl-L-methionine + Protein C-terminal S-farnesyl-L-cysteine <=> S-adenosyl-L-homocysteine + Protein C-terminal S-farnesyl-L-cysteine methyl ester  (cytoplasm)
   Genes: STE14
   Note: added after new annotation (PR #142)